Pathway: Pentose and glucuronate interconversions - Neisseria meningitidis Z2491 (serogroup A)
KEGG pathway nma00040
Organism: Neisseria meningitidis Z2491 (serogroup A) (Prokaryotes > Bacteria > Betaproteobacteria > Neisseria)
Genes are placed on KEGG's reference pathway by orthology. The organism may not use every step.
Class: Metabolism > Carbohydrate metabolism

## Reactions
D-Glucose 1-phosphate => UDP-glucose. UTP + D-Glucose 1-phosphate <=> Diphosphate + UDP-glucose (R00289, EC 2.7.7.9). Catalysed by UTP--glucose-1-phosphate uridylyltransferase: NMA0848.
D-Ribulose 5-phosphate <=> D-Xylulose 5-phosphate (R01529, EC 5.1.3.1). Catalysed by ribulose-phosphate 3-epimerase: NMA1413.
